1897034.0 (lanl/friendlyNets), a genome-scale metabolic model of Firmicutes bacterium CAG:321_26_22: subsystems with one or two reactions
The model file names no subsystems; reactions are grouped by the subsystem or pathway that their identifiers have in BiGG, VMH, KEGG or MetaCyc, so a group may be only a fragment of its pathway.

Vitamin B6 metabolism
1. pyridoxine 5'-phosphate synthase (rxn04070_c0), EC 2.6.99.2
   1-deoxy-D-xylulose5-phosphate + 3-Amino-2-oxopropyl phosphate → 2 H2O + Phosphate + H+ + Pyridoxine phosphate  (cytosol)
   Genes: OLA33677.1

(aminomethyl)phosphonate degradation
1. diphosphate phosphohydrolase (rxn00001_c0), EC 3.6.1.1
   H2O + PPi → 2 Phosphate + H+  (cytosol)
   Genes: OLA34608.1 or OLA35038.1

Taurine and hypotaurine metabolism
1. ATP:acetate phosphotransferase (rxn00225_c0), EC 2.7.2.1, 2.7.2.15
   Acetate + ATP ⇌ Acetylphosphate + ADP  (cytosol)
   Genes: OLA34609.1
2. acetyl-CoA:phosphate acetyltransferase (rxn00173_c0), EC 2.3.1.8
   CoA + Acetylphosphate → Phosphate + Acetyl-CoA  (cytosol)

Glutathione metabolism
1. L-cysteinylglycine dipeptidase (rxn00650_c0), EC 3.4.11.1, 3.4.11.2, 3.4.11.23
   H2O + Cys-Gly ⇌ Glycine + L-Cysteine  (cytosol)
   Genes: OLA35042.1 or OLA33895.1 or OLA35042.1

ATP biosynthesis
1. F(1)-ATPase (rxn08173_c0), EC 3.6.3.14, 7.1.2.2
   4 H+ [extracellular space] + ADP [cytosol] + Phosphate [cytosol] ⇌ H2O [cytosol] + ATP [cytosol] + 3 H+ [cytosol]
   Genes: OLA34296.1 and OLA34295.1
2. coupling factors (F0, F1 and CF1) (rxn10042_c0), EC 3.6.3.14, 7.1.2.2
   ADP [cytosol] + Phosphate [cytosol] + 4 H+ [extracellular space] → H2O [cytosol] + ATP [cytosol] + 3 H+ [cytosol]

Carbon fixation in photosynthetic organisms
1. D-fructose-6-phosphate D-erythrose-4-phosphate-lyase (adding phosphate; acetyl-phosphate-forming) (rxn00548_c0), EC 4.1.2.22
   Phosphate + D-fructose-6-phosphate → D-Erythrose4-phosphate + H2O + Acetylphosphate  (cytosol)
   Genes: OLA35031.1
2. D-Fructose 6-phosphate:D-glyceraldehyde-3-phosphate glycolaldehyde transferase (rxn00785_c0), EC 2.2.1.1
   D-fructose-6-phosphate + Glyceraldehyde3-phosphate ⇌ D-Xylulose5-phosphate + D-Erythrose4-phosphate  (cytosol)
   Genes: OLA34042.1

Fatty acid biosynthesis
1. Palmitate:CoA ligase (AMP-forming) (rxn00947_c0), EC 6.2.1.3
   Palmitate + ATP + CoA → Palmitoyl-CoA + PPi + AMP + H+  (cytosol)
   Genes: OLA34808.1 or OLA35449.1 or OLA34807.1

Butanoate metabolism
1. Acetoacetate:CoA ligase (AMP-forming) (rxn00988_c0), EC 6.2.1.16
   Acetoacetate + ATP + CoA → Acetoacetyl-CoA + PPi + AMP + H+  (cytosol)
   Genes: OLA34808.1 or OLA35449.1 or OLA34807.1

Pyruvate metabolism
1. ATP:pyruvate,phosphate phosphotransferase (rxn00151_c0), EC 2.7.9.1
   ATP + Phosphate + Pyruvate → Phosphoenolpyruvate + PPi + AMP + 2 H+  (cytosol)
   Genes: OLA35350.1

Sulfur metabolism
1. adenosine 3',5'-bisphosphate,sulfite:oxidized-thioredoxin oxidoreductase (3'-phosphoadenosine-5'-phosphosulfate -forming) (rxn05239_c0), EC 1.8.4.8
   3-phosphoadenylylsulfate + trdrd → Adenosine 3-5-bisphosphate + Sulfite + H+ + trdox  (cytosol)
   Genes: OLA34738.1
2. rxn40040_c0
   5 H2O + 8 Cytochrome c3+ + H2S2O3 → 2 Sulfate + 11 H+ + 8 Cytochrome c2+  (cytosol)

enterobacterial common antigen biosynthesis
1. UDP-N-acetyl-D-glucosamine:undecaprenyl-phosphate N-acetyl-D-glucosamine phosphotransferase (rxn08040_c0), EC 2.7.8.33
   UDP-N-acetylglucosamine + Undecaprenylphosphate ⇌ Undecaprenyl diphospho N-acetyl-glucosamine + UMP  (cytosol)
   Genes: OLA34104.1

long-chain fatty acid activation
1. acyl-coenzyme A ligase (rxn09449_c0), EC 6.2.1.3
   ocdca + ATP + CoA → strcoa + PPi + AMP + H+  (cytosol)
   Genes: OLA34808.1 or OLA35449.1 or OLA34807.1
2. acyl-coenzyme A ligase (rxn05736_c0), EC 6.2.1.3
   Myristic acid + ATP + CoA → Myristoyl-CoA + PPi + AMP + H+  (cytosol)
   Genes: OLA34808.1 or OLA35449.1 or OLA34807.1

UDP-N-acetyl-beta-L-fucosamine biosynthesis
1. UDP-2-acetamido-2,6-dideoxy-beta-L-talose 2-epimerase (rxn40418_c0), EC 5.1.3.28
   UDP-2-acetamido-2,6-dideoxy-beta-L-talose ⇌ UDP-2-acetamido-2,6-dideoxy-L-galactose(2-)  (cytosol)
   Genes: OLA34109.1

Lysine degradation
1. 6-Amino-2-oxohexanoate cyclation (rxn02916_c0)
   2-Oxo-6-aminocaproate → delta1-Piperideine-2-carboxylate + H2O + H+  (cytosol)

Valine, leucine and isoleucine biosynthesis
1. 2-Oxo-4-methyl-3-carboxypentanoate decarboxylation (rxn01208_c0)
   2-isopropyl-3-oxosuccinate + H+ → 4MOP + CO2  (cytosol)

Tryptophan metabolism
1. rxn02989 (rxn02989_c0)
   2-Amino-3-carboxymuconate semialdehyde → Quinolinate + H2O  (cytosol)

L-lysine degradation VII
1. RXN-8243 (rxn24718_c0)
   H2O2 + 2-Oxo-6-aminocaproate → 5-Aminopentanoate + H2O + CO2  (cytosol)

Fatty Acid Degradation
1. Acetyl-CoA:acetyl-CoA C-acetyltransferase (rxn00178_c0), EC 2.3.1.9
   2 Acetyl-CoA → CoA + Acetoacetyl-CoA  (cytosol)

poly(ribitol phosphate) wall teichoic acid biosynthesis I (B. subtilis)
1. UDP-N-acetyl-D-mannosamine:N-acetyl-beta-D-glucosaminyldiphosphoundecaprenol beta-1,4-N-acetylmannosaminyltransferase (rxn03852_c0), EC 2.4.1.187
   UDP-N-acetyl-D-mannosamine + Undecaprenyl diphospho N-acetyl-glucosamine → N-Acetyl-beta-D-mannosaminyl-1,4-N-acetyl-D- glucosaminyldiphosphoundecaprenol + UDP  (cytosol)

glycine betaine biosynthesis IV (from glycine)
1. S-adenosyl-L-methionine:N,N-dimethylglycine N-methyltransferase (rxn05011_c0), EC 2.1.1.-, 2.1.1.157, 2.1.1.161
   BET + S-Adenosyl-homocysteine + H+ → S-Adenosyl-L-methionine + Dimethylglycine  (cytosol)
2. S-adenosyl-L-methionine:sarcosine N-methyltransferase (rxn05010_c0), EC 2.1.1.-, 2.1.1.156, 2.1.1.157
   Dimethylglycine + S-Adenosyl-homocysteine + H+ → Sarcosine + S-Adenosyl-L-methionine  (cytosol)

glucose and glucose-1-phosphate degradation
1. D-Glucose-1-phosphate phosphohydrolase (rxn00221_c0), EC 3.1.3.10
   H2O + Glucose-1-phosphate → D-Glucose + Phosphate  (cytosol)

Methane metabolism
1. D-fructose-1,6-bisphosphate D-glyceraldehyde-3-phosphate-lyase (glycerone-phosphate-forming) (rxn00786_c0), EC 4.1.2.13
   D-fructose-1,6-bisphosphate → Glycerone-phosphate + Glyceraldehyde3-phosphate  (cytosol)

rubber biosynthesis
1. Farnesyl diphosphate:Isopentenyl diphosphate farnesyl cistransferase (rxn03843_c0), EC 2.5.1.-
   Farnesyldiphosphate + Isopentenyldiphosphate → trans,trans,cis-Geranylgeranyl diphosphate + PPi + H+  (cytosol)

Pantothenate and CoA biosynthesis
1. CoA:apo-[acyl-carrier-protein] pantetheinephosphotransferase (rxn06023_c0), EC 2.7.8.-, 2.7.8.7
   CoA + apo-ACP → Adenosine 3-5-bisphosphate + ACP  (cytosol)

Starch and sucrose metabolism
1. Maltodextrin glucosidase (maltotriose) (rxn05746_c0), EC 2.4.1.8, 3.2.1.20
   Maltose + D-Glucose → Amylotriose + H2O  (cytosol)

Biotin metabolism
1. S-Adenosyl-L-methionine:8-amino-7-oxononanoate aminotransferase (rxn02312_c0), EC 2.6.1.62
   8-Amino-7-oxononanoate + S-Adenosyl-L-methionine → 7-8-Diaminononanoate + S-Adenosyl-4-methylthio-2-oxobutanoate  (cytosol)

D-Alanine metabolism
1. alanine racemase (rxn00283_c0), EC 5.1.1.1
   L-Alanine → D-Alanine  (cytosol)

Synthesis and degradation of ketone bodies
1. succinyl-CoA:acetoacetate CoA-transferase (rxn00290_c0), EC 2.8.3.5
   Succinate + Acetoacetyl-CoA → Succinyl-CoA + Acetoacetate  (cytosol)
2. (S)-3-hydroxy-3-methylglutaryl-CoA acetoacetate-lyase (acetyl-CoA-forming) (rxn00991_c0), EC 4.1.3.4
   Acetyl-CoA + Acetoacetate → HMG-CoA  (cytosol)

Riboflavin metabolism
1. FAD nucleotidohydrolase (rxn00121_c0), EC 3.6.1.18, 3.6.1.9
   AMP + FMN + 2 H+ → H2O + FAD  (cytosol)

Thiamine metabolism
1. ATP:thiamin-phosphate phosphotransferase (rxn00438_c0), EC 2.7.4.16
   ATP + H+ + Thiamine phosphate → ADP + TPP  (cytosol)

Propanoate metabolism
1. Acetoacetyl-CoA:acetate CoA-transferase (rxn00990_c0), EC 2.8.3.-, 2.8.3.8
   Acetate + Acetoacetyl-CoA → Acetyl-CoA + Acetoacetate  (cytosol)

pyridoxal 5'-phosphate biosynthesis II
1. pyridoxal 5'-phosphate synthase (glutamine hydrolyzing) (rxn21635_c0), EC 4.3.3.6
   L-Glutamine + ribose-5-phosphate + Glyceraldehyde3-phosphate → 3 H2O + Phosphate + Pyridoxal phosphate + L-Glutamate + H+  (cytosol)

biotin biosynthesis I
1. RXN-11478 (rxn21859_c0), EC 1.3.1.10
   Enoylglutaryl-ACP-methyl-esters + NADPH + H+ → Glutaryl-ACP-methyl-esters + NADP  (cytosol)
2. rxn46124_c0
   NAD + Glutaryl-ACP-methyl-esters → NADH + H+ + Enoylglutaryl-ACP-methyl-esters  (cytosol)

superpathway of phospholipid biosynthesis I (bacteria)
1. phosphatidylserine decarboxylase (rxn20567_c0), EC 4.1.1.65
   1,2-diacyl-sn-glycero-3-phospho-L-serine + H+ → L-1-PHOSPHATIDYL-ETHANOLAMINE + CO2  (cytosol)

superpathway of phospholipid biosynthesis II (plants)
1. L-serine-phosphatidylethanolamine phosphatidyltransferase (rxn23676_c0), EC 2.7.8.29
   L-Serine + L-1-PHOSPHATIDYL-ETHANOLAMINE → Aminoethanol + 1,2-diacyl-sn-glycero-3-phospho-L-serine  (cytosol)

2-aminoethylphosphonate degradation III
1. (2-aminoethyl)phosphonate,2-oxoglutarate:oxygen oxidoreductase (1-hydroxylating) (rxn40458_c0), EC 1.14.11.46
   O2 + 2-Oxoglutarate + Ciliatine → 1-Hydroxy-2-aminoethylphosphonate + CO2 + Succinate  (cytosol)
2. 2-amino-1-hydroxyethylphosphonate:oxygen 1-oxidoreductase (glycine-forming) (rxn40456_c0), EC 1.13.11.78
   O2 + 1-Hydroxy-2-aminoethylphosphonate → Phosphate + Glycine + 2 H+  (cytosol)